Pathway: Phenylalanine metabolism - Treponema pallidum subsp. pallidum Sea 81-4
KEGG pathway tpas00360
Organism: Treponema pallidum subsp. pallidum Sea 81-4 (Prokaryotes > Bacteria > Spirochaetota > Treponema)
Derived from the reference map by orthology, which does not show that the pathway is active here.
Only part of this genome's gene assignments is listed here.
Class: Metabolism > Amino acid metabolism

Reactions
  Phenylpyruvate <=> L-Phenylalanine. L-Phenylalanine + 2-Oxoglutarate <=> Phenylpyruvate + L-Glutamate (R00694, EC 2.6.1.1). Catalysed by aspartate aminotransferase: TPSea814_000223.
